C21-Steroid hormone metabolism in Arabidopsis thaliana
Subsystem of manualGapfilling (sysbiolux/ISB705MetabolicNetworkModeling), a genome-scale metabolic model of Arabidopsis thaliana. It holds 3 reactions and 1 gene.

- Cortisol + NAD+ => Cortisone + H+_c + NADH in the unknownCompartment3. short-chain dehydrogenase/reductase (SDR) family protein, encoded by HSD2 [AT3G47350]. GENE_LIST: AT3G47350
Gene Name:
Enzyme Name: short-chain dehydrogenase/reductase (SDR) family protein
EC: 1.1.1.146
- Corticosterone + NAD+ => 11-Dehydrocorticosterone + H+_c + NADH in the unknownCompartment3. short-chain dehydrogenase/reductase (SDR) family protein, encoded by HSD2 [AT3G47350]. GENE_LIST: AT3G47350
Gene Name:
Enzyme Name: short-chain dehydrogenase/reductase (SDR) family protein
EC: 1.1.1.146
- NAD+ + Tetrahydrocorticosterone => 3alpha,21-Dihydroxy-5beta-pregnane-11,20-dione + H+_c + NADH in the unknownCompartment3. short-chain dehydrogenase/reductase (SDR) family protein, encoded by HSD2 [AT3G47350]. GENE_LIST: AT3G47350
Gene Name:
Enzyme Name: short-chain dehydrogenase/reductase (SDR) family protein
EC: 1.1.1.146